One subsystem of The Consensus Genome-Scale Metabolic Model of Yeast (hongzhonglu/digital_cell_course), a genome-scale metabolic model of Saccharomyces cerevisiae S288C: 10 reactions and 10 genes.

1. 2-dehydropantoate 2-reductase, EC 1.1.1.169
   2-dehydropantoate + H+ + NADPH => (R)-pantoate + NADP(+)  (cytoplasm)
   Genes: PAN5 [YHR063C]
   KEGG R02472; MetaNetX MNXR97779

2. pantothenate synthase, EC 6.3.2.1
   (R)-pantoate + ATP + beta-alanine => (R)-pantothenate + AMP + diphosphate + H+  (cytoplasm)
   Genes: PAN6 [YIL145C]
   KEGG R02473; MetaNetX MNXR102345

3. pantothenate kinase, EC 2.7.1.33
   (R)-pantothenate + ATP => (R)-4'-phosphopantothenic acid + ADP + H+  (cytoplasm)
   Genes: CAB1 [YDR531W]
   KEGG R03018; MetaNetX MNXR103050

4. phosphopantothenate-cysteine ligase, EC 6.3.2.5
   (R)-4'-phosphopantothenic acid + CTP + L-cysteine => CMP + diphosphate + H+ + N-[(R)-4-phosphonopantothenoyl]-L-cysteine  (cytoplasm)
   Genes: CAB2 [YIL083C]
   KEGG R04231; MetaNetX MNXR103119

5. phosphopantothenoylcysteine decarboxylase, EC 4.1.1.36
   H+ + N-[(R)-4-phosphonopantothenoyl]-L-cysteine => CO2 + pantetheine 4'-phosphate  (cytoplasm)
   Genes: CAB3 [YKL088W] and SIS2 [YKR072C] and VHS3 [YOR054C]
   KEGG R03269; MetaNetX MNXR103098

6. pantetheine-phosphate adenylyltransferase, EC 2.7.7.3
   ATP + H+ + pantetheine 4'-phosphate => 3'-dephospho-CoA + diphosphate  (cytoplasm)
   Genes: CAB4 [YGR277C]
   Evidence: PMID 19266201
   KEGG R03035; MetaNetX MNXR95892

7. dephospho-CoA kinase
   3'-dephospho-CoA + ATP => ADP + CoA + H+  (cytoplasm)
   Genes: CAB5 [YDR196C]
   KEGG R00130; MetaNetX MNXR97762

8. 3-methyl-2-oxobutanoate hydroxymethyltransferase, EC 2.1.2.11
   3-methyl-2-oxobutanoate + 5,10-methylenetetrahydrofolate + H2O => 2-dehydropantoate + THF  (mitochondrion)
   Genes: ECM31 [YBR176W]
   KEGG R01226; MetaNetX MNXR101702

9. panthetheine-phosphate adenylyltransferase
   ATP + H+ + pantetheine 4'-phosphate => 3'-dephospho-CoA + diphosphate  (mitochondrion)
   KEGG R03035; MetaNetX MNXR95892

10. dephospho-CoA kinase, EC 2.7.1.24
   3'-dephospho-CoA + ATP => ADP + CoA + H+  (mitochondrion)
   Genes: CAB5 [YDR196C]
   KEGG R00130; MetaNetX MNXR97762

Subsystem: Pantothenate and coa biosynthesis